MEint10152 (celawson87/reverseEcology): Reactions with no subsystem (part 2 of 2)
Organism: an organism or community that the file does not name
282 reactions and 113 genes.

reaction | equation | compartment | EC | gene rule | PMID
rxn05426_c: 12-methyl-3-oxo-tridecanoyl-ACP:NADP+ oxidoreductase | H+ + NADPH + 12-methyl-3-oxo-tridecanoyl-ACP ⇌ NADP + 12-methyl-3-hydroxy-tridecanoyl-ACP | cytosol | 1.1.1.0 | MEint10152_CDS_2206 or MEint10152_CDS_2173 or MEint10152_CDS_2251 or MEint10152_CDS_2922 | -
rxn10011_c: acyl-CoA dehydrogenase (octanoyl-CoA) | (2E)-Octenoyl-CoA + NADH + H+ → Octanoyl-CoA + NAD | cytosol | - | MEint10152_CDS_3332 or MEint10152_CDS_2974 or MEint10152_CDS_3499 or MEint10152_CDS_2711 | -
rxn10193_c: Poly(glycerol-phosphate) alpha-glucosyltransferase | 45 UDP-glucose + Prenol-45n teichoic acid ⇌ 45 UDP + Prenol-45n teichoic acid-glucose substituted | cytosol | 2.4.1.52 | MEint10152_CDS_2367 | -
rxn05460_c: 3-Oxooctodecanoyl-ACP:malonyl-[acyl-carrier-protein] C-acyltransferase (decarboxylating) | H+ + hexadecanoyl-acp + Malonyl-acyl-carrierprotein- → 3-Oxooctodecanoyl-ACP + CO2 + ACP | cytosol | 2.3.1.0 | unknown gene and (MEint10152_CDS_3016 or MEint10152_CDS_3017) | -
rxn05461_c: 3-Hydroxyoctodecanoyl-ACP:NADP+ oxidoreductase | NADPH + 3-Oxooctodecanoyl-ACP + H+ ⇌ NADP + 3-Hydroxyoctodecanoyl-ACP | cytosol | 1.1.1.0 | MEint10152_CDS_2206 or MEint10152_CDS_2173 or MEint10152_CDS_2251 or MEint10152_CDS_2922 | -
rxn10199_c: Peptidoglycan subunit synthesis | Undecaprenyl-diphospho-N-acetylmuramoyl--N-acetylglucosamine-L-ala-D-glu-meso-2-6-diaminopimeloyl-D-ala-D-ala + Peptidoglycan polymer (n-1 subunits) ⇌ Bactoprenyl diphosphate + Peptidoglycan polymer (n subunits) | cytosol | - | MEint10152_CDS_2101 or MEint10152_CDS_2980 | -
rxn09200_c: Phosphatidylserine decarboxylase (n-C16:0) | 2 H+ + phosphatidylserine dihexadecanoyl ⇌ CO2 + phosphatidylethanolamine dihexadecanoyl | cytosol | 4.1.1.65 | MEint10152_CDS_4145 | -
rxn10060_c: NAD kinase (dTTP) | TTP + NAD ⇌ dTDP + NADP | cytosol | 2.7.1.23 | MEint10152_CDS_3175 | -
rxn05437_c: 12-methyl-trans-tetra-dec-2-enoyl-ACP:NAD+ oxidoreductase (A-specific) | H+ + NADH + 12-methyl-trans-tetra-dec-2-enoyl-ACP → NAD + 12-methyl-tetra-decanoyl-ACP | cytosol | 1.3.1.0 | MEint10152_CDS_2923 | -
rxn05379_c: 12-methyl-tetra-decanoyl-ACP:malonyl-[acyl-carrier-protein] C-acyltransferase (decarboxylating) | H+ + 12-methyl-tetra-decanoyl-ACP + Malonyl-acyl-carrierprotein- → ACP + CO2 + 14-methyl-3-oxo-hexa-decanoyl-ACP | cytosol | 2.3.1.0 | unknown gene and (MEint10152_CDS_3016 or MEint10152_CDS_3017) | -
rxn05380_c: 14-methyl-3-oxo-hexa-decanoyl-ACP:NADP+ oxidoreductase | H+ + NADPH + 14-methyl-3-oxo-hexa-decanoyl-ACP ⇌ 14-methyl-3-hydroxy-hexa-decanoyl-ACP + NADP | cytosol | 1.1.1.0 | MEint10152_CDS_2206 or MEint10152_CDS_2173 or MEint10152_CDS_2251 or MEint10152_CDS_2922 | -
rxn10308_c: myristoyl-lipoteichoic acid synthesis (n=24), linked, N-acetylglucosamine substituted | Myristoyllipoteichoic acid (n=24), linked, unsubstituted + 24 UDP-N-acetylglucosamine ⇌ 24 UDP + Myristoyllipoteichoic acid (n=24), linked, N-acetyl-D-glucosamine | cytosol | 2.7.8.- | MEint10152_CDS_2104 | -
rxn08840_c: Lysophospholipase L2 (2-acylglycerophosphoethanolamine, n-C14:1) | H2O + 2-Acyl-sn-glycero-3-phosphoethanolamine tetradec-7-enoyl → Glycerophosphoethanolamine + tetradecenoate + H+ | cytosol | 3.1.1.5 | MEint10152_CDS_3487 | -
rxn05249_c: FACOAL150(ISO) | H+ + ATP + CoA + fa3 → fa3coa + AMP + PPi | cytosol | 6.2.1.3 | MEint10152_CDS_3279 or MEint10152_CDS_3296 or MEint10152_CDS_2242 or MEint10152_CDS_3505 or MEint10152_CDS_3317 or MEint10152_CDS_2967 or MEint10152_CDS_2146 or MEint10152_CDS_3506 or MEint10152_CDS_2287 or MEint10152_CDS_2786 or MEint10152_CDS_2413 or MEint10152_CDS_2709 | -
rxn03409_c: Undecaprenyl-diphospho-N-acetylmuramoyl-(N-acetylglucosamine)- | NH3 + ATP + Undecaprenyl-diphospho-N-acetylmuramoyl--N-acetylglucosamine-L-ala-D-glu-meso-2-6-diaminopimeloyl-D-ala-D-ala → Undecaprenyl-diphospho-N-acetylmuramoyl-(N-acetylglucosamine)-L-alanyl-D-glutaminyl-meso-2,6-diaminopimeloyl-D-alanyl-D-alanine + H+ + Phosphate + ADP | cytosol | 6.3.1.2 | MEint10152_CDS_3828 or MEint10152_CDS_3841 | -
rxn04046_c: S-adenosyl-L-methionine:cobalt-factor-II C20-methyltransferase | Cobalt-precorrin 2 + S-Adenosyl-L-methionine ⇌ Cobalt-precorrin 3 + H+ + S-Adenosyl-homocysteine | cytosol | 2.1.1.151 | MEint10152_CDS_3698 | -
rxn10302_c: anteisoheptadecanoyl-lipoteichoic acid synthesis (n=24), linked, glucose substituted | Anteisoheptadecanoyllipoteichoic acid (n=24), linked, unsubstituted + 24 UDP-glucose ⇌ Anteisoheptadecanoyllipoteichoic acid (n=24), linked, glucose substituted + 24 UDP | cytosol | 2.4.1.52 | MEint10152_CDS_2367 | -
rxn10311_c: anteisoheptadecanoyl-lipoteichoic acid synthesis (n=24), linked, N-acetylglucosamine substituted | Anteisoheptadecanoyllipoteichoic acid (n=24), linked, unsubstituted + 24 UDP-N-acetylglucosamine ⇌ 24 UDP + Anteisoheptadecanoyllipoteichoic acid (n=24), linked, N-acetyl-D-glucosamine | cytosol | 2.7.8.- | MEint10152_CDS_2104 | -
rxn05464_c: trans-Octodec-2-enoyl-ACP:NAD+ oxidoreductase (A-specific) | H+ + NADH + trans-Octodec-2-enoyl-ACP → NAD + Octodecanoyl-ACP | cytosol | 1.3.1.0 | MEint10152_CDS_2923 | -
rxn08847_c: Lysophospholipase L2 (2-acylglycerophosphoglycerol, n-C14:1) | 2-Acyl-sn-glycero-3-phosphoglycerol tetradec-7-enoyl + H2O → Glycerophosphoglycerol + H+ + tetradecenoate | cytosol | 3.1.1.5 | MEint10152_CDS_3487 | -
rxn05443_c: 13-methyl-trans-tetra-dec-2-enoyl-ACP:NAD+ oxidoreductase (A-specific) | H+ + NADH + 13-methyl-trans-tetra-dec-2-enoyl-ACP → NAD + 13-methyl-tetra-decanoyl-ACP | cytosol | 1.3.1.0 | MEint10152_CDS_2923 | -
rxn05404_c: 13-methyl-tetra-decanoyl-ACP:malonyl-[acyl-carrier-protein] C-acyltransferase (decarboxylating) | Malonyl-acyl-carrierprotein- + 13-methyl-tetra-decanoyl-ACP + H+ → ACP + CO2 + 15-methyl-3-oxo-hexa-decanoyl-ACP | cytosol | 2.3.1.0 | unknown gene and (MEint10152_CDS_3016 or MEint10152_CDS_3017) | -
rxn05405_c: 15-methyl-3-oxo-hexa-decanoyl-ACP:NADP+ oxidoreductase | NADPH + 15-methyl-3-oxo-hexa-decanoyl-ACP + H+ ⇌ NADP + 15-methyl-3-hydroxy-hexa-decanoyl-ACP | cytosol | 1.1.1.0 | MEint10152_CDS_2206 or MEint10152_CDS_2173 or MEint10152_CDS_2251 or MEint10152_CDS_2922 | -
rxn05434_c: 6-methyl-trans-oct-2-enoyl-ACP:NAD+ oxidoreductase (A-specific) | H+ + NADH + 6-methyl-trans-oct-2-enoyl-ACP → 6-methyl-octanoyl-ACP + NAD | cytosol | 1.3.1.0 | MEint10152_CDS_2923 | -
rxn05367_c: 6-methyl-octanoyl-ACP:malonyl-[acyl-carrier-protein] C-acyltransferase (decarboxylating) | H+ + Malonyl-acyl-carrierprotein- + 6-methyl-octanoyl-ACP → CO2 + 8-methyl-3-oxo-decanoyl-ACP + ACP | cytosol | 2.3.1.0 | unknown gene and (MEint10152_CDS_3016 or MEint10152_CDS_3017) | -
rxn05368_c: 8-methyl-3-oxo-decanoyl-ACP:NADP+ oxidoreductase | H+ + 8-methyl-3-oxo-decanoyl-ACP + NADPH ⇌ 8-methyl-3-hydroxy-decanoyl-ACP + NADP | cytosol | 1.1.1.0 | MEint10152_CDS_2206 or MEint10152_CDS_2173 or MEint10152_CDS_2251 or MEint10152_CDS_2922 | -
rxn00953_c: L-Serine hydro-lyase (adding homocysteine) | L-Serine + Homocysteine ⇌ H2O + Cystathionine | cytosol | 4.2.1.22 | MEint10152_CDS_2324 | -
rxn10235_c: isopentadecanoyl-phosphatidylserine decarboxylase | 2 H+ + Diisopentadecanoylphosphatidylserine ⇌ CO2 + Diisopentadecanoylphosphatidylethanolamine | cytosol | 4.1.1.65 | MEint10152_CDS_4145 | -
rxn10305_c: anteisopentadecanoyl-lipoteichoic acid synthesis (n=24), linked, glucose substituted | 24 UDP-glucose + Anteisopentadecanoyllipoteichoic acid (n=24), linked, unsubstituted ⇌ 24 UDP + Anteisopentadecanoyllipoteichoic acid (n=24), linked, glucose substituted | cytosol | 2.4.1.52 | MEint10152_CDS_2367 | -
rxn09199_c: Phosphatidylserine decarboxylase (n-C14:1) | 2 H+ + phosphatidylserine ditetradec-7-enoyl ⇌ phosphatidylethanolamine ditetradec-7-enoyl + CO2 | cytosol | 4.1.1.65 | MEint10152_CDS_4145 | -
rxn10014_c: acyl-CoA dehydrogenase (tetradecanoyl-CoA) | H+ + (2E)-Tetradecenoyl-CoA + NADH → Myristoyl-CoA + NAD | cytosol | - | MEint10152_CDS_3332 or MEint10152_CDS_2974 or MEint10152_CDS_3499 or MEint10152_CDS_2711 | -
rxn10126_c: succinate dehyrdogenase | FADH2 + Ubiquinone-8 → FAD + Ubiquinol-8 | cytosol | - | (MEint10152_CDS_2240 and (MEint10152_CDS_3286 or MEint10152_CDS_2239)) or MEint10152_CDS_3284 or MEint10152_CDS_3285 | -
rxn05436_c: 10-methyl-trans-dodec-2-enoyl-ACP:NAD+ oxidoreductase (A-specific) | H+ + NADH + 10-methyl-trans-dodec-2-enoyl-ACP → 10-methyl-dodecanoyl-ACP + NAD | cytosol | 1.3.1.0 | MEint10152_CDS_2923 | -
rxn05375_c: 10-methyl-dodecanoyl-ACP:malonyl-[acyl-carrier-protein] C-acyltransferase (decarboxylating) | Malonyl-acyl-carrierprotein- + 10-methyl-dodecanoyl-ACP + H+ → ACP + CO2 + 12-methyl-3-oxo-tetra-decanoyl-ACP | cytosol | 2.3.1.0 | unknown gene and (MEint10152_CDS_3016 or MEint10152_CDS_3017) | -
rxn05376_c: 12-methyl-3-oxo-tetra-decanoyl-ACP:NADP+ oxidoreductase | NADPH + 12-methyl-3-oxo-tetra-decanoyl-ACP + H+ ⇌ 12-methyl-3-hydroxy-tetra-decanoyl-ACP + NADP | cytosol | 1.1.1.0 | MEint10152_CDS_2206 or MEint10152_CDS_2173 or MEint10152_CDS_2251 or MEint10152_CDS_2922 | -
rxn02187_c: 2-Acetolactate methylmutase | ALCTT ⇌ 2-Oxo-3-hydroxyisovalerate | cytosol | 5.4.99.3 | MEint10152_CDS_3152 | -
rxn10315_c: isohexadecanoyl-lipoteichoic acid synthesis (n=24), linked, N-acetylglucosamine substituted | Isohexadecanoyllipoteichoic acid (n=24), linked, unsubstituted + 24 UDP-N-acetylglucosamine ⇌ 24 UDP + Isohexadecanoyllipoteichoic acid (n=24), linked, N-acetyl-D-glucosamine | cytosol | 2.7.8.- | MEint10152_CDS_2104 | -
rxn10309_c: stearoyl-lipoteichoic acid synthesis (n=24), linked, N-acetylglucosamine substituted | Stearoyllipoteichoic acid (n=24), linked, unsubstituted + 24 UDP-N-acetylglucosamine ⇌ 24 UDP + Stearoyllipoteichoic acid (n=24), linked, N-acetyl-D-glucosamine | cytosol | 2.7.8.- | MEint10152_CDS_2104 | -
rxn05250_c: FACOAL160(ISO) | H+ + fa6 + ATP + CoA → AMP + fa6coa + PPi | cytosol | 6.2.1.3 | MEint10152_CDS_3279 or MEint10152_CDS_3296 or MEint10152_CDS_2242 or MEint10152_CDS_3505 or MEint10152_CDS_3317 or MEint10152_CDS_2967 or MEint10152_CDS_2146 or MEint10152_CDS_3506 or MEint10152_CDS_2287 or MEint10152_CDS_2786 or MEint10152_CDS_2413 or MEint10152_CDS_2709 | -
rxn10298_c: palmitoyl-lipoteichoic acid synthesis (n=24), linked, glucose substituted | Palmitoyllipoteichoic acid (n=24), linked, unsubstituted + 24 UDP-glucose ⇌ 24 UDP + Palmitoyllipoteichoic acid (n=24), linked, glucose substituted | cytosol | 2.4.1.52 | MEint10152_CDS_2367 | -
rxn05440_c: 7-methyl-trans-oct-2-enoyl-ACP:NAD+ oxidoreductase (A-specific) | 7-methyl-trans-oct-2-enoyl-ACP + H+ + NADH → NAD + 7-methyl-octanoyl-ACP | cytosol | 1.3.1.0 | MEint10152_CDS_2923 | -
rxn05392_c: 7-methyl-octanoyl-ACP:malonyl-[acyl-carrier-protein] C-acyltransferase (decarboxylating) | 7-methyl-octanoyl-ACP + Malonyl-acyl-carrierprotein- + H+ → ACP + CO2 + 9-methyl-3-oxo-decanoyl-ACP | cytosol | 2.3.1.0 | unknown gene and (MEint10152_CDS_3016 or MEint10152_CDS_3017) | -
rxn05393_c: 9-methyl-3-oxo-decanoyl-ACP:NADP+ oxidoreductase | NADPH + 9-methyl-3-oxo-decanoyl-ACP + H+ ⇌ 9-methyl-3-hydroxy-decanoyl-ACP + NADP | cytosol | 1.1.1.0 | MEint10152_CDS_2206 or MEint10152_CDS_2173 or MEint10152_CDS_2251 or MEint10152_CDS_2922 | -
rxn05444_c: 15-methyl-trans-hexa-dec-2-enoyl-ACP:NAD+ oxidoreductase (A-specific) | H+ + NADH + 15-methyl-trans-hexa-dec-2-enoyl-ACP → NAD + 15-methyl-hexa-decanoyl-ACP | cytosol | 1.3.1.0 | MEint10152_CDS_2923 | -
rxn01241_c: Dihydrolipoamide:NAD+ oxidoreductase | NAD + Dihydrolipoamide ⇌ Lipoamide + H+ + NADH | cytosol | 1.8.1.4 | MEint10152_CDS_3530 | -
rxn05433_c: 4-methyl-trans-hex-2-enoyl-ACP:NAD+ oxidoreductase (A-specific) | NADH + H+ + 4-methyl-trans-hex-2-enoyl-ACP → 4-methyl-hexanoyl-ACP + NAD | cytosol | 1.3.1.0 | MEint10152_CDS_2923 | -
rxn05363_c: 4-methyl-hexanoyl-ACP:malonyl-[acyl-carrier-protein] C-acyltransferase (decarboxylating) | H+ + Malonyl-acyl-carrierprotein- + 4-methyl-hexanoyl-ACP → CO2 + 6-methyl-3-oxo-octanoyl-ACP + ACP | cytosol | 2.3.1.0 | unknown gene and (MEint10152_CDS_3016 or MEint10152_CDS_3017) | -
rxn05364_c: 6-methyl-3-oxo-octanoyl-ACP:NADP+ oxidoreductase | H+ + NADPH + 6-methyl-3-oxo-octanoyl-ACP ⇌ 6-methyl-3-hydroxy-octanoyl-ACP + NADP | cytosol | 1.1.1.0 | MEint10152_CDS_2206 or MEint10152_CDS_2173 or MEint10152_CDS_2251 or MEint10152_CDS_2922 | -
rxn10236_c: anteisopentadecanoyl-phosphatidylserine decarboxylase | 2 H+ + Dianteisopentadecanoylphosphatidylserine ⇌ CO2 + Dianteisopentadecanoylphosphatidylethanolamine | cytosol | 4.1.1.65 | MEint10152_CDS_4145 | -
rxn10306_c: isohexadecanoyl-lipoteichoic acid synthesis (n=24), linked, glucose substituted | 24 UDP-glucose + Isohexadecanoyllipoteichoic acid (n=24), linked, unsubstituted ⇌ 24 UDP + Isohexadecanoyllipoteichoic acid (n=24), linked, glucose substituted | cytosol | 2.4.1.52 | MEint10152_CDS_2367 | -
rxn10303_c: isotetradecanoyl-lipoteichoic acid synthesis (n=24), linked, glucose substituted | 24 UDP-glucose + Isotetradecanoyllipoteichoic acid (n=24), linked, unsubstituted ⇌ 24 UDP + Isotetradecanoyllipoteichoic acid (n=24), linked, glucose substituted | cytosol | 2.4.1.52 | MEint10152_CDS_2367 | -
rxn09240_c: Sulfate adenyltransferase | ATP + GTP + H2O + Sulfate ⇌ GDP + APS + Phosphate + PPi | cytosol | - | MEint10152_CDS_3050 and MEint10152_CDS_3049 | -
rxn05256_c: APSPTi | APS + trdrd → trdox + Sulfite + AMP | cytosol | 1.8.4.10 | MEint10152_CDS_2551 and MEint10152_CDS_2551 | -
rxn05902_c: Hydrogen-sulfide:ferredoxin oxidoreductase | H2S + 3 Oxidizedferredoxin + 3 H2O ⇌ 7 H+ + Sulfite + 3 Reducedferredoxin | cytosol | 1.8.7.1 | MEint10152_CDS_2550 | -
rxn05937_c: Ferredoxin:NADP+ oxidoreductase | H+ + Reducedferredoxin + NADP ⇌ NADPH + Oxidizedferredoxin | cytosol | 1.18.1.2 | MEint10152_CDS_3882 | -
rxn05939_c: 2-oxoglutarate synthase (rev) | Reducedferredoxin + CO2 + Succinyl-CoA + H+ ⇌ Oxidizedferredoxin + CoA + 2-Oxoglutarate | cytosol | 1.2.7.3 | MEint10152_CDS_3075 or MEint10152_CDS_3074 | -
rxn07438_c: peptide-methionine:thioredoxin-disulfide S-oxidoreductase | Peptide-L-methionine + trdox + H2O ⇌ trdrd + Peptide-L-methionine (R)-S-oxide | cytosol | 1.8.4.12 | MEint10152_CDS_2792 | -
rxn09296_c: hydrogen peroxide reductase (thioredoxin) | H2O2 + trdrd → 2 H2O + trdox | cytosol | 1.11.1.- | MEint10152_CDS_2912 or MEint10152_CDS_3876 | -
rxn09203_c: Phosphatidylserine decarboxylase (n-C18:1) | phosphatidylserine dioctadec-11-enoyl + 2 H+ ⇌ CO2 + phosphatidylethanolamine dioctadec-11-enoyl | cytosol | 4.1.1.65 | MEint10152_CDS_4145 | -
rxn05449_c: 12-methyl-trans-tridec-2-enoyl-ACP:NAD+ oxidoreductase (A-specific) | 12-methyl-trans-tridec-2-enoyl-ACP + NADH + H+ → 12-methyl-tridecanoyl-ACP + NAD | cytosol | 1.3.1.0 | MEint10152_CDS_2923 | -
rxn05429_c: 12-methyl-tridecanoyl-ACP:malonyl-[acyl-carrier-protein] C-acyltransferase (decarboxylating) | H+ + 12-methyl-tridecanoyl-ACP + Malonyl-acyl-carrierprotein- → CO2 + 14-methyl-3-oxo-pentadecanoyl-ACP + ACP | cytosol | 2.3.1.0 | unknown gene and (MEint10152_CDS_3016 or MEint10152_CDS_3017) | -
rxn05430_c: 14-methyl-3-oxo-pentadecanoyl-ACP:NADP+ oxidoreductase | H+ + NADPH + 14-methyl-3-oxo-pentadecanoyl-ACP ⇌ 14-methyl-3-hydroxy-pentadecanoyl-ACP + NADP | cytosol | 1.1.1.0 | MEint10152_CDS_2206 or MEint10152_CDS_2173 or MEint10152_CDS_2251 or MEint10152_CDS_2922 | -
rxn05252_c: FACOAL170(ISO) | H+ + CoA + fa11 + ATP → fa11coa + AMP + PPi | cytosol | 6.2.1.3 | MEint10152_CDS_3279 or MEint10152_CDS_3296 or MEint10152_CDS_2242 or MEint10152_CDS_3505 or MEint10152_CDS_3317 or MEint10152_CDS_2967 or MEint10152_CDS_2146 or MEint10152_CDS_3506 or MEint10152_CDS_2287 or MEint10152_CDS_2786 or MEint10152_CDS_2413 or MEint10152_CDS_2709 | -
rxn10233_c: anteisoheptadecanoyl-phosphatidylserine decarboxylase | 2 H+ + Dianteisoheptadecanoylphosphatidylserine ⇌ Dianteisoheptadecanoylphosphatidylethanolamine + CO2 | cytosol | 4.1.1.65 | MEint10152_CDS_4145 | -
rxn05441_c: 9-methyl-trans-dec-2-enoyl-ACP:NAD+ oxidoreductase (A-specific) | 9-methyl-trans-dec-2-enoyl-ACP + NADH + H+ → NAD + 9-methyl-decanoyl-ACP | cytosol | 1.3.1.0 | MEint10152_CDS_2923 | -
rxn05396_c: 9-methyl-decanoyl-ACP:malonyl-[acyl-carrier-protein] C-acyltransferase (decarboxylating) | H+ + Malonyl-acyl-carrierprotein- + 9-methyl-decanoyl-ACP → CO2 + 11-methyl-3-oxo-dodecanoyl-ACP + ACP | cytosol | 2.3.1.0 | unknown gene and (MEint10152_CDS_3016 or MEint10152_CDS_3017) | -
rxn05397_c: 11-methyl-3-oxo-dodecanoyl-ACP:NADP+ oxidoreductase | H+ + 11-methyl-3-oxo-dodecanoyl-ACP + NADPH ⇌ NADP + 11-methyl-3-hydroxy-dodecanoyl-ACP | cytosol | 1.1.1.0 | MEint10152_CDS_2206 or MEint10152_CDS_2173 or MEint10152_CDS_2251 or MEint10152_CDS_2922 | -
rxn03991_c: nitric oxide, NADPH2:oxygen oxidoreductase | 2 NO + NADPH + 2 O2 ⇌ H+ + 2 Nitrate + NADP | cytosol | 1.14.12.17 | MEint10152_CDS_2782 | -
rxn03990_c: nitric oxide, NAD(P)H2:oxygen oxidoreductase | 2 NO + 2 O2 + NADH ⇌ H+ + NAD + 2 Nitrate | cytosol | 1.14.12.17 | MEint10152_CDS_2782 | -
rxn10299_c: myristoyl-lipoteichoic acid synthesis (n=24), linked, glucose substituted | Myristoyllipoteichoic acid (n=24), linked, unsubstituted + 24 UDP-glucose ⇌ Myristoyllipoteichoic acid (n=24), linked, glucose substituted + 24 UDP | cytosol | 2.4.1.52 | MEint10152_CDS_2367 | -
rxn10013_c: acyl-CoA dehydrogenase (dodecanoyl-CoA) | (2E)-Dodecenoyl-CoA + NADH + H+ → Lauroyl-CoA + NAD | cytosol | - | MEint10152_CDS_3332 or MEint10152_CDS_2974 or MEint10152_CDS_3499 or MEint10152_CDS_2711 | -
rxn05445_c: 4-methyl-trans-pent-2-enoyl-ACP:NAD+ oxidoreductase (A-specific) | H+ + 4-methyl-trans-pent-2-enoyl-ACP + NADH → 4-methyl-pentanoyl-ACP + NAD | cytosol | 1.3.1.0 | MEint10152_CDS_2923 | -
rxn05413_c: 4-methyl-pentanoyl-ACP:malonyl-[acyl-carrier-protein] C-acyltransferase (decarboxylating) | H+ + 4-methyl-pentanoyl-ACP + Malonyl-acyl-carrierprotein- → ACP + CO2 + 6-methyl-3-oxo-heptanoyl-ACP | cytosol | 2.3.1.0 | unknown gene and (MEint10152_CDS_3016 or MEint10152_CDS_3017) | -
rxn05414_c: 6-methyl-3-oxo-heptanoyl-ACP:NADP+ oxidoreductase | H+ + NADPH + 6-methyl-3-oxo-heptanoyl-ACP ⇌ 6-methyl-3-hydroxy-heptanoyl-ACP + NADP | cytosol | 1.1.1.0 | MEint10152_CDS_2206 or MEint10152_CDS_2173 or MEint10152_CDS_2251 or MEint10152_CDS_2922 | -
rxn05247_c: FACOAL140(ISO) | H+ + fa1 + ATP + CoA → fa1coa + AMP + PPi | cytosol | 6.2.1.3 | MEint10152_CDS_3279 or MEint10152_CDS_3296 or MEint10152_CDS_2242 or MEint10152_CDS_3505 or MEint10152_CDS_3317 or MEint10152_CDS_2967 or MEint10152_CDS_2146 or MEint10152_CDS_3506 or MEint10152_CDS_2287 or MEint10152_CDS_2786 or MEint10152_CDS_2413 or MEint10152_CDS_2709 | -
rxn05732_c: acyl-CoA dehydrogenase (hexadecanoyl-CoA) | (2E)-Hexadecenoyl-CoA + NADH + H+ → Palmitoyl-CoA + NAD | cytosol | - | MEint10152_CDS_3332 or MEint10152_CDS_2974 or MEint10152_CDS_3499 or MEint10152_CDS_2711 | -
rxn05446_c: 6-methyl-trans-hept-2-enoyl-ACP:NAD+ oxidoreductase (A-specific) | H+ + 6-methyl-trans-hept-2-enoyl-ACP + NADH → 6-methyl-heptanoyl-ACP + NAD | cytosol | 1.3.1.0 | MEint10152_CDS_2923 | -
rxn05417_c: 6-methyl-heptanoyl-ACP:malonyl-[acyl-carrier-protein] C-acyltransferase (decarboxylating) | H+ + Malonyl-acyl-carrierprotein- + 6-methyl-heptanoyl-ACP → 8-methyl-3-oxo-nonanoyl-ACP + CO2 + ACP | cytosol | 2.3.1.0 | unknown gene and (MEint10152_CDS_3016 or MEint10152_CDS_3017) | -
rxn05418_c: 8-methyl-3-oxo-nonanoyl-ACP:NADP+ oxidoreductase | H+ + NADPH + 8-methyl-3-oxo-nonanoyl-ACP ⇌ NADP + 8-methyl-3-hydroxy-nonanoyl-ACP | cytosol | 1.1.1.0 | MEint10152_CDS_2206 or MEint10152_CDS_2173 or MEint10152_CDS_2251 or MEint10152_CDS_2922 | -
rxn05435_c: 8-methyl-trans-dec-2-enoyl-ACP:NAD+ oxidoreductase (A-specific) | H+ + 8-methyl-trans-dec-2-enoyl-ACP + NADH → NAD + 8-methyl-decanoyl-ACP | cytosol | 1.3.1.0 | MEint10152_CDS_2923 | -
rxn05371_c: 8-methyl-decanoyl-ACP:malonyl-[acyl-carrier-protein] C-acyltransferase (decarboxylating) | H+ + Malonyl-acyl-carrierprotein- + 8-methyl-decanoyl-ACP → 10-methyl-3-oxo-dodecanoyl-ACP + CO2 + ACP | cytosol | 2.3.1.0 | unknown gene and (MEint10152_CDS_3016 or MEint10152_CDS_3017) | -
rxn05372_c: 10-methyl-3-oxo-dodecanoyl-ACP:NADP+ oxidoreductase | NADPH + 10-methyl-3-oxo-dodecanoyl-ACP + H+ ⇌ NADP + 10-methyl-3-hydroxy-dodecanoyl-ACP | cytosol | 1.1.1.0 | MEint10152_CDS_2206 or MEint10152_CDS_2173 or MEint10152_CDS_2251 or MEint10152_CDS_2922 | -
rxn10232_c: isoheptadecanoyl-phosphatidylserine decarboxylase | Diisoheptadecanoylphosphatidylserine + 2 H+ ⇌ CO2 + Diisoheptadecanoylphosphatidylethanolamine | cytosol | 4.1.1.65 | MEint10152_CDS_4145 | -
rxn09202_c: Phosphatidylserine decarboxylase (n-C18:0) | phosphatidylserine dioctadecanoyl + 2 H+ ⇌ CO2 + phosphatidylethanolamine dioctadecanoyl | cytosol | 4.1.1.65 | MEint10152_CDS_4145 | -
rxn05293_c: MECDPDH | H+ + 2-C-methyl-D-erythritol2-4-cyclodiphosphate + NADH → NAD + 1-Hydroxy-2-methyl-2-butenyl 4-diphosphate + H2O | cytosol | - | MEint10152_CDS_2959 | -
rxn10300_c: stearoyl-lipoteichoic acid synthesis (n=24), linked, glucose substituted | Stearoyllipoteichoic acid (n=24), linked, unsubstituted + 24 UDP-glucose ⇌ 24 UDP + Stearoyllipoteichoic acid (n=24), linked, glucose substituted | cytosol | 2.4.1.52 | MEint10152_CDS_2367 | -
rxn09562_c: guanylate kinase (GMP:dATP) | dATP + GMP ⇌ dADP + GDP | cytosol | - | MEint10152_CDS_2483 | -
rxn09197_c: Phosphatidylserine decarboxylase (n-C12:0) | phosphatidylserine didodecanoyl + 2 H+ ⇌ CO2 + phosphatidylethanolamine didodecanoyl | cytosol | 4.1.1.65 | MEint10152_CDS_4145 | -
rxn10237_c: isohexadecanoyl-phosphatidylserine decarboxylase | 2 H+ + Diisohexadecanoylphosphatidylserine ⇌ Diisohexadecanoylphosphatidylethanolamine + CO2 | cytosol | 4.1.1.65 | MEint10152_CDS_4145 | -
rxn05248_c: FACOAL150(anteiso) | fa4 + ATP + CoA + H+ → fa4coa + AMP + PPi | cytosol | 6.2.1.3 | MEint10152_CDS_3279 or MEint10152_CDS_3296 or MEint10152_CDS_2242 or MEint10152_CDS_3505 or MEint10152_CDS_3317 or MEint10152_CDS_2967 or MEint10152_CDS_2146 or MEint10152_CDS_3506 or MEint10152_CDS_2287 or MEint10152_CDS_2786 or MEint10152_CDS_2413 or MEint10152_CDS_2709 | -
rxn10307_c: palmitoyl-lipoteichoic acid synthesis (n=24), linked, N-acetylglucosamine substituted | Palmitoyllipoteichoic acid (n=24), linked, unsubstituted + 24 UDP-N-acetylglucosamine ⇌ 24 UDP + Palmitoyllipoteichoic acid (n=24), linked, N-acetyl-D-glucosamine | cytosol | 2.7.8.- | MEint10152_CDS_2104 | -
rxn10052_c: adenylate kinase (Inorganic triphosphate) | AMP + Triphosphate + H+ ⇌ ADP + PPi | cytosol | - | MEint10152_CDS_3787 | -
rxn10312_c: isotetradecanoyl-lipoteichoic acid synthesis (n=24), linked, N-acetylglucosamine substituted | 24 UDP-N-acetylglucosamine + Isotetradecanoyllipoteichoic acid (n=24), linked, unsubstituted ⇌ 24 UDP + Isotetradecanoyllipoteichoic acid (n=24), linked, N-acetyl-D-glucosamine | cytosol | 2.7.8.- | MEint10152_CDS_2104 | -
rxn00609_c: 1L-myo-Inositol-1-phosphate lyase (isomerizing) | Inositol 1-phosphate ⇌ D-glucose-6-phosphate | cytosol | - | MEint10152_CDS_3503 | -
rxn00558_c: D-Glucose-6-phosphate ketol-isomerase | D-glucose-6-phosphate ⇌ D-fructose-6-phosphate | cytosol | 5.3.1.9 | MEint10152_CDS_2124 | -
rxn05251_c: FACOAL170(anteiso) | H+ + fa12 + ATP + CoA → fa12coa + AMP + PPi | cytosol | 6.2.1.3 | MEint10152_CDS_3279 or MEint10152_CDS_3296 or MEint10152_CDS_2242 or MEint10152_CDS_3505 or MEint10152_CDS_3317 or MEint10152_CDS_2967 or MEint10152_CDS_2146 or MEint10152_CDS_3506 or MEint10152_CDS_2287 or MEint10152_CDS_2786 or MEint10152_CDS_2413 or MEint10152_CDS_2709 | -
rxn05439_c: 5-methyl-trans-hex-2-enoyl-ACP:NAD+ oxidoreductase (A-specific) | NADH + 5-methyl-trans-hex-2-enoyl-ACP + H+ → NAD + 5-methyl-hexanoyl-ACP | cytosol | 1.3.1.0 | MEint10152_CDS_2923 | -
rxn05388_c: 5-methyl-hexanoyl-ACP:malonyl-[acyl-carrier-protein] C-acyltransferase (decarboxylating) | Malonyl-acyl-carrierprotein- + 5-methyl-hexanoyl-ACP + H+ → 7-methyl-3-oxo-octanoyl-ACP + ACP + CO2 | cytosol | 2.3.1.0 | unknown gene and (MEint10152_CDS_3016 or MEint10152_CDS_3017) | -
rxn05389_c: 7-methyl-3-oxo-octanoyl-ACP:NADP+ oxidoreductase | NADPH + 7-methyl-3-oxo-octanoyl-ACP + H+ ⇌ NADP + 7-methyl-3-hydroxy-octanoyl-ACP | cytosol | 1.1.1.0 | MEint10152_CDS_2206 or MEint10152_CDS_2173 or MEint10152_CDS_2251 or MEint10152_CDS_2922 | -
rxn10310_c: isoheptadecanoyl-lipoteichoic acid synthesis (n=24), linked, N-acetylglucosamine substituted | Isoheptadecanoyllipoteichoic acid (n=24), linked, unsubstituted + 24 UDP-N-acetylglucosamine ⇌ Isoheptadecanoyllipoteichoic acid (n=24), linked, N-acetyl-D-glucosamine + 24 UDP | cytosol | 2.7.8.- | MEint10152_CDS_2104 | -
rxn05442_c: 11-methyl-trans-dodec-2-enoyl-ACP:NAD+ oxidoreductase (A-specific) | NADH + 11-methyl-trans-dodec-2-enoyl-ACP + H+ → NAD + 11-methyl-dodecanoyl-ACP | cytosol | 1.3.1.0 | MEint10152_CDS_2923 | -
rxn05400_c: 11-methyl-dodecanoyl-ACP:malonyl-[acyl-carrier-protein] C-acyltransferase (decarboxylating) | 11-methyl-dodecanoyl-ACP + H+ + Malonyl-acyl-carrierprotein- → CO2 + 13-methyl-3-oxo-tetra-decanoyl-ACP + ACP | cytosol | 2.3.1.0 | unknown gene and (MEint10152_CDS_3016 or MEint10152_CDS_3017) | -
rxn05401_c: 13-methyl-3-oxo-tetra-decanoyl-ACP:NADP+ oxidoreductase | H+ + NADPH + 13-methyl-3-oxo-tetra-decanoyl-ACP ⇌ 13-methyl-3-hydroxy-tetra-decanoyl-ACP + NADP | cytosol | 1.1.1.0 | MEint10152_CDS_2206 or MEint10152_CDS_2173 or MEint10152_CDS_2251 or MEint10152_CDS_2922 | -
rxn08819_c: Lysophospholipase L2 (2-acylglycerophosphotidate, n-C14:1) | 2-tetradec-7-enoyl-sn-glycerol 3-phosphate + H2O → Glycerol-3-phosphate + H+ + tetradecenoate | cytosol | 3.1.1.5 | MEint10152_CDS_3487 | -
rxn10234_c: isotetradecanoyl-phosphatidylserine decarboxylase | Diisotetradecanoylphosphatidylserine + 2 H+ ⇌ CO2 + Diisotetradecanoylphosphatidylethanolamine | cytosol | 4.1.1.65 | MEint10152_CDS_4145 | -
rxn03406_c: Undecaprenyl-diphospho-N-acetylmuramoyl-(N-acetylglucosamine)- | Undecaprenyl-diphospho-N-acetylmuramoyl-(N-acetylglucosamine)-L-alanyl-D-glutamyl-L-lysyl-D-alanyl-D-alanine + NH3 + ATP → H+ + Undecaprenyl-diphospho-N-acetylmuramoyl-(N-acetylglucosamine)-L-alanyl-D-glutaminyl-L-lysyl-D-alanyl-D-alanine + Phosphate + ADP | cytosol | 6.3.1.2 | MEint10152_CDS_3828 or MEint10152_CDS_3841 | -
rxn01480_c: 3-Hydroxy-2-methylpropanoate:NAD+ oxidoreductase | 3-Hydroxyisobutyrate + NAD ⇌ H+ + NADH + 3-Oxo-2-methylpropanoate | cytosol | 1.1.1.31 | (MEint10152_CDS_167 or MEint10152_CDS_3790) or (MEint10152_CDS_3537 or MEint10152_CDS_3266) | -
rxn00671_c: 2-Methyl-3-oxopropanoate:NAD+ oxidoreductase (CoA-propanoylating) | 3-Oxo-2-methylpropanoate + NAD + CoA ⇌ Propionyl-CoA + CO2 + NADH | cytosol | 1.2.1.27 | MEint10152_CDS_3792 | -
rxn05740_c: cpd00155 phosphorylase | Phosphate + Glycogen + H+ ⇌ glycogen(n-1) + Glucose-1-phosphate | cytosol | - | MEint10152_CDS_2039 | -
rxn05735_c: aldehyde dehydrogenase (aminoacetaldehyde, NAD) | Aminoacetaldehyde + NAD + H2O → 2 H+ + Glycine + NADH | cytosol | - | MEint10152_CDS_3302 or MEint10152_CDS_2393 or MEint10152_CDS_3526 or MEint10152_CDS_3750 | -
rxn12638_c: aminopeptidase | gly-pro-L + H2O → H+ + L-Proline + Glycine | cytosol | - | MEint10152_CDS_4153 or MEint10152_CDS_3061 or (MEint10152_CDS_2954 or MEint10152_CDS_3788) | -
rxn12643_c: aminopeptidase | H2O + Ala-Leu → L-Leucine + L-Alanine | cytosol | 3.4.13.18 | MEint10152_CDS_4153 or MEint10152_CDS_3061 or (MEint10152_CDS_2954 or MEint10152_CDS_3788) | -
rxn05447_c: 8-methyl-trans-non-2-enoyl-ACP:NAD+ oxidoreductase (A-specific) | H+ + 8-methyl-trans-non-2-enoyl-ACP + NADH → NAD + 8-methyl-nonanoyl-ACP | cytosol | 1.3.1.0 | MEint10152_CDS_2923 | -
rxn05421_c: 8-methyl-nonanoyl-ACP:malonyl-[acyl-carrier-protein] C-acyltransferase (decarboxylating) | H+ + Malonyl-acyl-carrierprotein- + 8-methyl-nonanoyl-ACP → ACP + 10-methyl-3-oxo-undecanoyl-ACP + CO2 | cytosol | 2.3.1.0 | unknown gene and (MEint10152_CDS_3016 or MEint10152_CDS_3017) | -
rxn05422_c: 10-methyl-3-oxo-undecanoyl-ACP:NADP+ oxidoreductase | H+ + 10-methyl-3-oxo-undecanoyl-ACP + NADPH ⇌ 10-methyl-3-hydroxy-undecanoyl-ACP + NADP | cytosol | 1.1.1.0 | MEint10152_CDS_2206 or MEint10152_CDS_2173 or MEint10152_CDS_2251 or MEint10152_CDS_2922 | -
rxn05438_c: 14-methyl-trans-hexa-dec-2-enoyl-ACP:NAD+ oxidoreductase (A-specific) | H+ + 14-methyl-trans-hexa-dec-2-enoyl-ACP + NADH → 14-methyl-hexa-decanoyl-ACP + NAD | cytosol | 1.3.1.0 | MEint10152_CDS_2923 | -
rxn10314_c: anteisopentadecanoyl-lipoteichoic acid synthesis (n=24), linked, N-acetylglucosamine substituted | 24 UDP-N-acetylglucosamine + Anteisopentadecanoyllipoteichoic acid (n=24), linked, unsubstituted ⇌ 24 UDP + Anteisopentadecanoyllipoteichoic acid (n=24), linked, N-acetyl-D-glucosamine | cytosol | 2.7.8.- | MEint10152_CDS_2104 | -
rxn09198_c: Phosphatidylserine decarboxylase (n-C14:0) | phosphatidylserine ditetradecanoyl + 2 H+ ⇌ CO2 + phosphatidylethanolamine ditetradecanoyl | cytosol | 4.1.1.65 | MEint10152_CDS_4145 | -
rxn05450_c: 14-methyl-trans-pentadec-2-enoyl-ACP:NAD+ oxidoreductase (A-specific) | H+ + 14-methyl-trans-pentadec-2-enoyl-ACP + NADH → NAD + 14-methyl-pentadecanoyl-ACP | cytosol | 1.3.1.0 | MEint10152_CDS_2923 | -
rxn09201_c: Phosphatidylserine decarboxylase (n-C16:1) | phosphatidylserine dihexadec-9-enoyl + 2 H+ ⇌ phosphatidylethanolamine dihexadec-9enoyl + CO2 | cytosol | 4.1.1.65 | MEint10152_CDS_4145 | -
rxn06672_c: biotin-carboxyl-carrier-protein:carbon-dioxide ligase (ADP-forming) | Holo-[carboxylase] + H2CO3 + ATP ⇌ H+ + Phosphate + Carboxybiotin-carboxyl-carrier protein + ADP | cytosol | 6.3.4.14 | MEint10152_CDS_2681 and MEint10152_CDS_2681 and unknown genes | -
rxn10301_c: isoheptadecanoyl-lipoteichoic acid synthesis (n=24), linked, glucose substituted | Isoheptadecanoyllipoteichoic acid (n=24), linked, unsubstituted + 24 UDP-glucose ⇌ 24 UDP + Isoheptadecanoyllipoteichoic acid (n=24), linked, glucose substituted | cytosol | 2.4.1.52 | MEint10152_CDS_2367 | -
rxn10012_c: acyl-CoA dehydrogenase (decanoyl-CoA) | H+ + NADH + (2E)-Decenoyl-CoA → Decanoyl-CoA + NAD | cytosol | - | MEint10152_CDS_3332 or MEint10152_CDS_2974 or MEint10152_CDS_3499 or MEint10152_CDS_2711 | -
rxn10313_c: isopentadecanoyl-lipoteichoic acid synthesis (n=24), linked, N-acetylglucosamine substituted | Isopentadecanoyllipoteichoic acid (n=24), linked, unsubstituted + 24 UDP-N-acetylglucosamine ⇌ Isopentadecanoyllipoteichoic acid (n=24), linked, N-acetyl-D-glucosamine + 24 UDP | cytosol | 2.7.8.- | MEint10152_CDS_2104 | -
rxn00058_c: Ferrocytochrome-c:oxygen oxidoreductase | O2 + 4 H+ + 4 Cytochrome c2+ ⇌ 2 H2O + 4 Cytochrome c3+ | cytosol | 1.7.2.1, 1.9.3.1 | MEint10152_CDS_3811 or MEint10152_CDS_3662 or (MEint10152_CDS_3886 or MEint10152_CDS_2372) | -
rxn02898_c: O-Succinylbenzoyl-CoA 1,4-dihydroxy-2-naphthoate-lyase | Succinylbenzoyl-CoA → 1-4-Dihydroxy-2-naphthoate + CoA | cytosol | 4.1.3.36 | MEint10152_CDS_234 | -
rxn08527_c: fumarate reductase | Fumarate + Menaquinol 8 ⇌ Succinate + Menaquinone 8 | cytosol | 1.3.99.1 | (MEint10152_CDS_2240 and (MEint10152_CDS_3286 or MEint10152_CDS_2239)) or (unknown gene and MEint10152_CDS_3285 and unknown gene and MEint10152_CDS_3284 and unknown genes or (MEint10152_CDS_3286 or MEint10152_CDS_2239) | -
rxn08528_c: fumarate reductase | Fumarate + 2-Demethylmenaquinol 8 ⇌ Succinate + 2-Demethylmenaquinone 8 | cytosol | 1.3.99.1 | (MEint10152_CDS_2240 and (MEint10152_CDS_3286 or MEint10152_CDS_2239)) or (MEint10152_CDS_3286 or MEint10152_CDS_2239) or (unknown gene and MEint10152_CDS_3285 and unknown gene and MEint10152_CDS_3284 and unknown genes | -
rxn08976_c: NADH dehydrogenase (demethylmenaquinone-8 & 0 protons) | H+ + 2-Demethylmenaquinone 8 + NADH → 2-Demethylmenaquinol 8 + NAD | cytosol | 1.6.5.2, 1.6.5.3 | MEint10152_CDS_2156 or MEint10152_CDS_3836 | -
rxn08971_c: NADH dehydrogenase (menaquinone-8 & 0 protons) | NADH + Menaquinone 8 + H+ → NAD + Menaquinol 8 | cytosol | 1.6.5.3 | MEint10152_CDS_2156 or MEint10152_CDS_3836 | -
rxn08336_c: dihydroorotic acid (menaquinone-8) | S-Dihydroorotate + Menaquinone 8 → Orotate + Menaquinol 8 | cytosol | 1.3.3.1 | MEint10152_CDS_3946 | -
rxn03194_c: (S)-2-Aceto-2-hydroxybutanoate pyruvate-lyase (carboxylating) | 2-Hydroxyethyl-ThPP + 2-Oxobutyrate ⇌ 2-Aceto-2-hydroxybutanoate + TPP | cytosol | 2.2.1.6 | MEint10152_CDS_3150 and MEint10152_CDS_3151 | -
rxn02185_c: 2-Acetolactate pyruvate-lyase (carboxylating) | TPP + ALCTT ⇌ Pyruvate + 2-Hydroxyethyl-ThPP | cytosol | 2.2.1.6 | MEint10152_CDS_3150 and MEint10152_CDS_3151 | -
rxn02270_c: (S)-2-methylbutanoyl-CoA:acceptor 2,3-oxidoreductase | FADH2 + Tiglyl-CoA → FAD + 2-Methylbutyryl-CoA | cytosol | 1.3.99.12 | MEint10152_CDS_3791 | -
rxn02268_c: (S)-2-methylbutanoyl-CoA:oxygen 2,3-oxidoreductase | O2 + 2 2-Methylbutyryl-CoA → 2 H2O + 2 Tiglyl-CoA | cytosol | 1.3.99.2 | (MEint10152_CDS_3332 or MEint10152_CDS_2974 or MEint10152_CDS_3499 or MEint10152_CDS_2711) or (MEint10152_CDS_2750 or MEint10152_CDS_2712 or MEint10152_CDS_2174 or MEint10152_CDS_3307 or MEint10152_CDS_3313 or MEint10152_CDS_2710 or MEint10152_CDS_3308 or MEint10152_CDS_3333 or MEint10152_CDS_2422) | -